Pathway: D-Amino acid metabolism - Francisella tularensis subsp. tularensis FSC198
KEGG pathway ftf00470
Organism: Francisella tularensis subsp. tularensis FSC198 (Prokaryotes > Bacteria > other Gammaproteobacteria > Francisella)
Derived from the reference map by orthology, which does not show that the pathway is active here.
Class: Metabolism > Metabolism of other amino acids

## Reactions
L-Alanine <=> D-Alanine (R00401, EC 5.1.1.1). Catalysed by alanine racemase: alr (FTF0573).
D-Alanine => D-Alanyl-D-alanine. ATP + 2 D-Alanine <=> ADP + Orthophosphate + D-Alanyl-D-alanine (R01150, EC 6.3.2.4). Catalysed by D-alanine-D-alanine ligase: ddlB (FTF0185).
D-Glutamine => D-Glutamate. D-Glutamine + H2O <=> D-Glutamate + Ammonia (R01579, EC 3.5.1.2). Catalysed by glutaminase: FTF0195c.
D-Glutamate => UDP-N-acetylmuramoyl-L-alanyl-D-glutamate. ATP + UDP-N-acetylmuramoyl-L-alanine + D-Glutamate <=> ADP + Orthophosphate + UDP-N-acetylmuramoyl-L-alanyl-D-glutamate (R02783, EC 6.3.2.9). Catalysed by UDP-N-acetylmuramoylalanine--D-glutamate ligase: murD (FTF0451).
L-Glutamate <=> D-Glutamate (R00260, EC 5.1.1.3). Catalysed by glutamate racemase: murI (FTF1197c).
meso-2,6-Diaminoheptanedioate => L-Lysine. meso-2,6-Diaminoheptanedioate <=> L-Lysine + CO2 (R00451, EC 4.1.1.20). Catalysed by diaminopimelate decarboxylase: lysA1 (FTF0027c).
